reduced_model_S4 (LewisLabUCSD/iCHO3K): D-ALANINE METABOLISM
Organism: an organism or community that the file does not name
3 reactions and 3 genes.

reaction | equation | compartment | EC | gene rule | PMID
D-Alanine transport to perixosome | d-alanine [cytosol] => d-alanine [peroxisome] | several | - | - | -
D-Alanine Oxidase (x) | h2o + o2 + d-alanine => pyruvate + hydrogen peroxide + ammonium | peroxisome | 1.4.3.19, 1.4.3.3 | Dao | -
pyruvate peroxisomal transport via proton symport | H+ [cytosol] + pyruvate [cytosol] <=> pyruvate [peroxisome] + H+ [peroxisome] | several | - | Slc16a1 or Slc16a7 | -